Arginine biosynthesis - Brucella suis bv. 2 Bs143CITA
KEGG pathway bsui00220
Organism: Brucella suis bv. 2 Bs143CITA (Prokaryotes > Bacteria > Alphaproteobacteria > Brucella)
Genes are placed on KEGG's reference pathway by orthology. The organism may not use every step.
Class: Metabolism > Amino acid metabolism

Ornithine biosynthesis, glutamate => ornithine (module M00028, complete in this genome)
1. L-Glutamate => N-Acetyl-L-glutamate. Acetyl-CoA + L-Glutamate <=> CoA + N-Acetyl-L-glutamate (R00259, EC 2.3.1.1). Catalysed by glutamate N-acetyltransferase / amino-acid N-acetyltransferase: argJ (BSSP1_I1742).
2. N-Acetyl-L-glutamate => N-Acetyl-L-glutamate 5-phosphate. ATP + N-Acetyl-L-glutamate <=> ADP + N-Acetyl-L-glutamate 5-phosphate (R02649, EC 2.7.2.8). Catalysed by acetylglutamate kinase: argB (BSSP1_II0981).
3. N-Acetyl-L-glutamate 5-phosphate => N-Acetyl-L-glutamate 5-semialdehyde. N-Acetyl-L-glutamate 5-semialdehyde + Orthophosphate + NADP+ <=> N-Acetyl-L-glutamate 5-phosphate + NADPH + H+ (R03443, EC 1.2.1.38). Catalysed by N-acetyl-gamma-glutamyl-phosphate reductase: argC (BSSP1_I0916).
4. N-Acetyl-L-glutamate 5-semialdehyde => N-Acetylornithine. N-Acetylornithine + 2-Oxoglutarate <=> N-Acetyl-L-glutamate 5-semialdehyde + L-Glutamate (R02283, EC 2.6.1.11). Catalysed by acetylornithine/N-succinyldiaminopimelate aminotransferase: argD (BSSP1_I0318).
5. N-Acetylornithine <=> L-Ornithine. N-Acetylornithine + L-Glutamate <=> L-Ornithine + N-Acetyl-L-glutamate (R02282, EC 2.3.1.35). Catalysed by glutamate N-acetyltransferase / amino-acid N-acetyltransferase: argJ.

Arginine biosynthesis, ornithine => arginine (module M00844, complete in this genome)
1. Carbamoyl phosphate + L-Ornithine => L-Citrulline. Carbamoyl phosphate + L-Ornithine <=> Orthophosphate + L-Citrulline (R01398, EC 2.1.3.3). Catalysed by ornithine carbamoyltransferase: argF (BSSP1_I0319).
2. L-Citrulline + L-Aspartate => N-(L-Arginino)succinate. ATP + L-Citrulline + L-Aspartate <=> AMP + Diphosphate + N-(L-Arginino)succinate (R01954, EC 6.3.4.5). Catalysed by argininosuccinate synthase: BSSP1_I0069.
3. N-(L-Arginino)succinate => L-Arginine + Fumarate. N-(L-Arginino)succinate <=> Fumarate + L-Arginine (R01086, EC 4.3.2.1). Catalysed by argininosuccinate lyase: argH (BSSP1_I1782).

Ornithine-ammonia cycle (module M00978, partly present)
1. Ammonia => L-Glutamine. ATP + L-Glutamate + Ammonia <=> ADP + Orthophosphate + L-Glutamine (R00253, EC 6.3.1.2). Catalysed by glutamine synthetase: glnA (BSSP1_I0699), BSSP1_II0673, BSSP1_II0706.
2. L-Glutamine => Carbamoyl phosphate. 2 ATP + L-Glutamine + HCO3- + H2O <=> 2 ADP + Orthophosphate + L-Glutamate + Carbamoyl phosphate (R00575, EC 6.3.5.5). Catalysed by carbamoyl-phosphate synthase large subunit: carB (BSSP1_I1507); carbamoyl-phosphate synthase small subunit: carA (BSSP1_I1502).
3. Carbamoyl phosphate => L-Citrulline. Reaction R01398 (argF), as in step 1 of module M00844.
4. L-Citrulline => N-(L-Arginino)succinate. Reaction R01954 (BSSP1_I0069), as in step 2 of module M00844.
5. N-(L-Arginino)succinate => L-Arginine. Reaction R01086 (argH), as in step 3 of module M00844.
6. L-Arginine => CO2 + Ammonia. Reaction R13308. No gene is listed for this step.

Further reactions
* L-Arginine => L-Ornithine + Urea. L-Arginine + H2O <=> L-Ornithine + Urea (R00551, EC 3.5.3.1). Catalysed by arginase: rocF (BSSP1_II0845).
* L-Glutamate <=> Ammonia. L-Glutamate + NAD+ + H2O <=> 2-Oxoglutarate + Ammonia + NADH + H+ (R00243, EC 1.4.1.2). Catalysed by glutamate dehydrogenase: BSSP1_II1259.
* L-Glutamate <=> Ammonia. L-Glutamate + NADP+ + H2O <=> 2-Oxoglutarate + Ammonia + NADPH + H+ (R00248, EC 1.4.1.4). Catalysed by glutamate dehydrogenase (NADP+): gdhA (BSSP1_I0223).
* L-Glutamine => Ammonia. L-Glutamine + H2O <=> L-Glutamate + Ammonia (R00256, EC 3.5.1.2, 6.3.5.5). Catalysed by glutaminase: BSSP1_II0301; carbamoyl-phosphate synthase large subunit: carB; carbamoyl-phosphate synthase small subunit: carA; phosphoribosylformylglycinamidine synthase subunit PurQ / glutaminase: purQ (BSSP1_I0867).
* Urea => Ammonia + HCO3-. Urea + 2 H2O <=> HCO3- + 2 Ammonia (R13420, EC 3.5.1.5). Catalysed by urease subunit alpha: ureC (BSSP1_I0288), ureC (BSSP1_I1377); urease subunit beta: BSSP1_I0287, BSSP1_I1376; urease subunit gamma: ureA (BSSP1_I0285), BSSP1_I1375.
* 2-Oxoglutarate => L-Glutamate. L-Aspartate + 2-Oxoglutarate <=> Oxaloacetate + L-Glutamate (R00355, EC 2.6.1.1). Catalysed by aspartate aminotransferase: BSSP1_I1514.

Compounds on the reference map, across all species
CO2; Ammonia; L-Glutamate; 2-Oxoglutarate; L-Aspartate; L-Arginine; L-Glutamine; L-Ornithine; Urea; Fumarate; Carbamoyl phosphate; HCO3-; L-Citrulline; N-Acetylornithine; N-Acetyl-L-glutamate; Urea-1-carboxylate; N-Acetyl-L-glutamate 5-semialdehyde; N-(L-Arginino)succinate; N-Acetyl-L-glutamate 5-phosphate; N-Acetyl-L-citrulline; LysW-L-glutamate; LysW-L-glutamyl 5-phosphate; LysW-L-glutamate 5-semialdehyde; LysW-L-ornithine

Modules complete in this genome
* Ornithine biosynthesis, glutamate => ornithine (M00028)
* Arginine biosynthesis, ornithine => arginine (M00844)

Related pathways
* Citrate cycle (TCA cycle); Pyrimidine metabolism; Alanine, aspartate and glutamate metabolism; Arginine and proline metabolism; D-Amino acid metabolism; Nitrogen metabolism
